iPfu, Genome-scale metabolic model of Pyrococcus furiosus Strain DSM 3638 (zhanglab/GEM-iPfu): genome-scale metabolic model of an organism or community that the file does not name
File b971180d_YM_open.sbml in the GitHub repository zhanglab/GEM-iPfu.

The model has 749 reactions, 777 metabolites and 575 genes. Metabolites by compartment: cytosol 650, extracellular space 127.

Subsystems (reactions, genes):
- Reactions with no subsystem: 113, 87
- "Transport": 77, 132
- Exchange and demand reactions: 77, 0
- "Nucleotide metabolism": 52, 33
- "Branch-chain amino acids metabolism, Valine, leucine and isoleucine metabolism": 24, 18
- "Central Metabolism": 23, 19
- "Lipid metabolism": 22, 17
- "Vitamins Cofactor Biosynthesis": 21, 17
- "Aromatic amino acid biosynthesis, Phenylalanine, tyrosine and tryptophan biosynthesis": 17, 17
- "Cysteine and methionine metabolism": 15, 16
- "Central carbon metabolism, Glycolysis or Gluconeogenesis": 15, 14
- "Aromatic amino acids metabolism, Tyrosine, Tryptophan and Phenylalanine Metabolism": 15, 14
- "Folate biosynthesis": 11, 5
- "Polyamine biosynthesis": 10, 5
- "Lysine biosynthesis": 10, 15
- "Histidine metabolism": 10, 9
- "Starch and sucrose metabolism": 9, 3
- "Alanine and Aspartate Metabolism": 9, 10
- "Biosynthesis of compatible solute": 9, 8
- "Biomass": 8, 0
- "Central carbon metabolism, Pentose bisphosphate pathway": 8, 6
- "Nicotinate and Nicotinamide Metabolism": 7, 6
- "Arginine biosynthesis": 6, 7
- "Arginine and proline metabolism": 6, 6
- "Amino sugar and nucleotide sugar metabolism": 6, 6
- "Vitamin and cofactor biosynthesis, Thiamine metabolism": 6, 2
- "Coenzyme A Biosynthesis": 5, 4
- "Nucleotide metabolism, Purine metabolism": 5, 3
- "Glutamate metabolism": 5, 4
- "Glycine and Serine Metabolism": 5, 5
- "Central carbon metabolism, Pentose phosphate pathway": 5, 3
- "Glycan degradation, Chitin degradation I (archaea)": 5, 3
- "Cyanoamino acid metabolism": 5, 1
- "Glycine, serine and threonine metabolism": 4, 4
- "Cysteine Metabolism": 4, 3
- "Antioxidation": 4, 3
- "Thiamine metabolism": 4, 3
- "Histidine Metabolism": 4, 4
- "Energy metabolism": 4, 37
- "Threonine and Lysine Metabolism": 3, 4
- "Branch-chain amino acids metabolism, Valine, leucine and isoleucine biosynthesis": 3, 5
- "Nicotinate and nicotinamide metabolism": 3, 1
- "Arginine and Proline Metabolism": 3, 3
- "Riboflavin metabolism": 3, 1
- "Other": 3, 3
- "Chloroalkane and chloroalkene degradation": 3, 3
- "transport": 2, 7
- "Central carbon metabolism, Citrate cycle, Pyruvate metabolism": 2, 8
- "Central carbon metabolism, Glycolysis or Gluconeogenesis, amino acid degradation": 2, 5
- "Alanine, aspartate and glutamate metabolism": 2, 2
- "Alanine, aspartate and glutamate metabolism, CoA biosynthesis": 2, 1
- "Glycine and Theronine metaboism": 2, 2
- "Central carbon metabolism, Citrate cycle, amino acid degradation": 2, 3
- "Pyrimidine metabolism": 2, 2
- "Central carbon metabolism, Citrate cycle": 2, 3
- "Galactose metabolism, Amino sugar and nucleotide sugar metabolism": 2, 2
- "Glycan biosynthesis": 2, 2
- "Arginine biosynthesis, Alanine, aspartate and glutamate metabolism": 2, 2
- "Pantothenate and CoA biosynthesis": 2, 1
- "One carbon pool by folate": 2, 0
- "Central carbon metabolism, Citrate cycle, Glyoxylate and dicarboxylate metabolism, Carbon fixation pathways in prokaryotes": 2, 1
- "Styrene degradation": 2, 1
- "Methionine Metabolism": 2, 4
- "Ubiquinone and other terpenoid-quinone biosynthesis": 2, 1
- "Naphthalene degradation": 2, 2
- "DMSO reduction": 1, 0
- "Nitrogen metabolism": 1, 1
- "Glutamine Metabolism, Nicotinate and Nicotinamide Metabolism": 1, 1
- "Cysteine and Serine metabolism": 1, 1
- "Branch-chain amino acids metabolism, Valine, leucine and isoleucine metabolism, Butanoate metabolism, C5-Branched dibasic acid metabolism": 1, 1
- "Glutamine Metabolism": 1, 1
- "Purine metabolism": 1, 0
- "Pyruvate metabolism": 1, 1
- "Central carbon metabolism, Citrate cycle, Glyoxylate and dicarboxylate metabolism": 1, 1
- "Glyoxylate and dicarboxylate metabolism, Methane metabolism": 1, 1
- "Monobactam biosynthesis, Sulfur metabolism": 1, 2
- "Pyrimidine metabolism, Alanine, aspartate and glutamate metabolism": 1, 2
- "Glycine, serine and threonine metabolism, Methane metabolism, Carbon metabolism": 1, 1
- "Glyoxylate and dicarboxylate metabolism": 1, 1
- "Alanine, aspartate and glutamate metabolism, Amino sugar and nucleotide sugar metabolism": 1, 2
- "sulfur metabolism": 1, 0
- "Cysteine and methionine metabolism, One carbon pool by folate": 1, 1
- "Central carbon metabolism, Pentose phosphate pathway, Nucleotide metabolism, Purine metabolism": 1, 1
- "Branch-chain amino acids metabolism, Valine, leucine and isoleucine metabolism, Pyruvate metabolism": 1, 3
- "Valine, leucine and isoleucine biosynthesis": 1, 0
- "Aromatic amino acid biosynthesis, Phenylalanine, tyrosine and tryptophan biosynthesis, Novobiocin biosynthesis": 1, 2
- "Nucleotide metabolism, DMSO reduction": 1, 1
- "Lysine degradation": 1, 0
- "Butanoate metabolism": 1, 2
- "Coenzyme A Biosynthesis, Pantothenate and CoA biosynthesis": 1, 1
- "Tryptophan metabolism": 1, 1
- "Amino Acid Metabolism": 1, 1
- "Tyrosine metabolism": 1, 2
- "Selenocompound metabolism": 1, 2
- ["Ubiquinone and other terpenoid-quinone biosynthesis", "Biosynthesis of secondary metabolites"]: 1, 1
- "Valine, leucine and isoleucine degradation": 1, 1
- "Aminobenzoate degradation": 1, 1
- "Sulfur metabolism": 1, 1
- "Nucleotide metabolism, Purine Metabolism": 1, 1
- "Methane metabolism": 1, 1
- "Vitamin and cofactor biosynthesis, Riboflavin metabolism": 1, 0
- "Monobactam biosynthesis, Lysine biosynthesis": 1, 1
- "Lipoic acid metabolism": 1, 1
- "Arginine Metabolism": 1, 0
- "Acetoin production": 1, 0
- "Cysteine and Cysteine and methionine metabolism": 1, 1
- "Lipid Cell Wall Metabolism": 1, 0
- "Energy Metabolism": 1, 2
- "Central carbon metabolism, Pentose phoshate pathway": 1, 0
- "Polyamine biosynthesis, Methionine metabolism": 1, 0